KBase model GCF_001483865.1: D-Glutamine and D-glutamate metabolism
Organism: Roseateles depolymerans
3 reactions and 2 genes.
The model file names no subsystems; reactions are grouped by the subsystem or pathway that their identifiers have in BiGG, VMH, KEGG or MetaCyc, so a group may be only a fragment of its pathway.

- ATP + L-Alanine + UDP-MurNAc => ADP + Phosphate + H+ + UDP-N-acetylmuramoyl-L-alanine in the cytosol. UDP-N-acetylmuramate:L-alanine ligase (ADP-forming) (EC 6.3.2.8), encoded by RD2015_RS06060.
- ATP + D-Glutamate + UDP-N-acetylmuramoyl-L-alanine => ADP + Phosphate + H+ + UDP-N-acetylmuramoyl-L-alanyl-D-glutamate in the cytosol. UDP-N-acetylmuramoyl-L-alanine:D-glutamate ligase(ADP-forming) (EC 6.3.2.9), no gene assigned.
- L-Glutamate <=> D-Glutamate in the cytosol. glutamate racemase (EC 5.1.1.3), encoded by RD2015_RS07265.

Genes: RD2015_RS06060, RD2015_RS07265